Organism: Homo sapiens
Category: Metabolic

Summary:
A triglyceride (TG, triacylglycerol, TAG, or triacylglyceride) is an ester derived from glycerol and three fatty acids. Triglycerides are the main constituents of body fat in humans and other animals, as well as vegetable fat. They are also present in the blood to enable the bidirectional transference of adipose fat and blood glucose from the liver, and are a major component of human skin oils. (Wikipedia) De novo biosynthesis of triglycerides is also known as the phosphatidic acid pathway, and it is mainly associated with the liver and adipose tissue. All membrane-localized enzymes are coloured dark green in the image. First, dihydroxyacetone phosphate (or glycerone phosphate) from glycolysis is used by the cytosolic enzyme glycerol-3-phosphate dehydrogenase [NAD(+)] to synthesize sn-glycerol 3-phosphate. Second, the mitochondrial outer membrane enzyme glycerol-3-phosphate acyltransferase esterifies an acyl-group to the sn-1 position of sn-glycerol 3-phosphate to form 1-acyl-sn-glycerol 3-phosphate (lysophosphatidic acid or LPA). The next three steps are localized to the endoplasmic reticulum membrane. The enzyme 1-acyl-sn-glycerol-3-phosphate acyltransferase converts LPA into phosphatidic acid (1,2-diacyl-sn-glycerol 3-phosphate) by esterifying an acyl-group to the sn-2 position of the glycerol backbone. Next, magnesium-dependent phosphatidate phosphatase catalyzes the conversion of phosphatidic acid into diacylglycerol. Last, the enzyme diacylglycerol O-acyltransferase synthesizes triacylglycerol from diacylglycerol and a fatty acyl-CoA.

Proteins:
Glycerol-3-phosphate acyltransferase 1, mitochondrial (GPAM, Q9HCL2); Glycerol-3-phosphate dehydrogenase [NAD(+)], cytoplasmic (GPD1, P21695); 1-acyl-sn-glycerol-3-phosphate acyltransferase alpha (AGPAT1, Q99943); Diacylglycerol O-acyltransferase 1 (DGAT1, O75907); Phosphatidate phosphatase LPIN1 (LPIN1, Q14693)

Metabolites:
Coenzyme A; DG(22:0/8:0/0:0); Dihydroxyacetone phosphate; Docosanoyl-CoA; Glycerol 3-phosphate; Hydrogen Ion; LPA(22:0/0:0); NAD; NADH; Octanoyl-CoA; PA(22:0/8:0); Phosphate; TG(22:0/8:0/8:0); Water

Steps:
1. NADH + Dihydroxyacetone phosphate + Hydrogen Ion => NAD + Glycerol 3-phosphate; enzyme: Glycerol-3-phosphate dehydrogenase [NAD(+)], cytoplasmic (GPD1)
2. Docosanoyl-CoA + Glycerol 3-phosphate => Coenzyme A + LPA(22:0/0:0); enzyme: Glycerol-3-phosphate acyltransferase 1, mitochondrial (GPAM)
3. Octanoyl-CoA + LPA(22:0/0:0) => Coenzyme A + PA(22:0/8:0); enzyme: 1-acyl-sn-glycerol-3-phosphate acyltransferase alpha (AGPAT1)
4. Water + PA(22:0/8:0) => DG(22:0/8:0/0:0) + Phosphate; enzyme: Phosphatidate phosphatase LPIN1 (LPIN1)
5. DG(22:0/8:0/0:0) + Octanoyl-CoA => Coenzyme A + TG(22:0/8:0/8:0); enzyme: Diacylglycerol O-acyltransferase 1 (DGAT1)

Linked pathways:
Glycolysis via Dihydroxyacetone phosphate

References:
PMID 18238778, PMID 21873652, PMID 16214399, PMID 8944226, PMID 24549054, PMID 7772607, PMID 14702039, PMID 17974005

Pathway: De Novo Triacylglycerol Biosynthesis TG(22:0/8:0/8:0) (SMP0026542, PW027417)